One subsystem of 463025.4 (emmamglass/ProbioticsAndWomensHealth), a genome-scale metabolic model of Bordetella bronchialis: 11 reactions and 23 genes.
The model file names no subsystems; reactions are grouped by the subsystem or pathway that their identifiers have in BiGG, VMH, KEGG or MetaCyc, so a group may be only a fragment of its pathway.
Gene identifiers with a prefix, such as cuh:BJN34_14155, appear to be sequence matches in KEGG and can belong to other species.

1. S-adenosylmethioninamine:cadaverine 3-aminopropyltransferase, EC 2.5.1.16
   Cadaverine + S-Adenosylmethioninamine <-> Aminopropylcadaverine + H+ + 5-Methylthioadenosine  (cytosol)
   Genes: cuh:BJN34_14155

2. (5-Glutamyl)-peptide:amino-acid 5-glutamyltransferase, EC 2.3.2.2
   R-S-Glutathione + H2O <-> R-S-Cysteinylglycine + L-Glutamate  (cytosol)
   Genes: bbro:BAU06_12150 or bbro:BAU06_15055 or bbro:BAU06_11935 or bbro:BAU06_04525 or bbro:BAU06_18790 or bbro:BAU06_01405 or bbro:BAU06_20560

3. Gamma-Glutamylcysteine Synthetase, EC 6.3.2.2
   ATP + L-Glutamate + L-Cysteine -> gamma-Glutamylcysteine + ADP + Phosphate + H+  (cytosol)
   Genes: bbro:BAU06_23185 or fra:Francci3_2911 or gal:A0U94_03995 or mve:X875_3000 or bbro:BAU06_24035 or aan:D7S_01690

4. Glutathione Synthase, EC 6.3.2.3
   ATP + Glycine + gamma-Glutamylcysteine -> ADP + Phosphate + GSH + H+  (cytosol)
   Genes: bbro:BAU06_09620

5. GLUTATHIONE PEROXIDASE 6, EC 1.11.1.9
   H2O2 + 2 GSH -> 2 H2O + Oxidized glutathione  (cytosol)
   Genes: cpe:CPE0911 or bbro:BAU06_14740 or svc:STVA_02930

6. Glutathione:L-Amino-Acid 5-Glutamyltransferase, EC 2.3.2.2
   L-Amino acid + GSH <-> (5-L-Glutamyl)-L-amino acid + Cys-Gly  (cytosol)
   Genes: bbro:BAU06_12150 or bbro:BAU06_15055 or bbro:BAU06_11935 or bbro:BAU06_04525 or bbro:BAU06_18790 or bbro:BAU06_01405 or bbro:BAU06_20560

7. L-cysteinylglycine dipeptidase, EC 3.4.11.1, 3.4.11.2, 3.4.11.23
   Cys-Gly + H2O <-> Glycine + L-Cysteine  (cytosol)
   Genes: bbro:BAU06_16740 or bbro:BAU06_07970

8. Cytosol Aminopeptidase, EC 3.4.11.1, 3.4.11.2, 3.4.11.23
   R-S-Cysteinylglycine + H2O <-> Glycine + R-S-Alanine  (cytosol)
   Genes: bbro:BAU06_16740 or bbro:BAU06_07970

9. Glutathione Gamma-Glutamylaminopeptidase, EC 2.3.2.2, 3.4.19.13
   H2O + GSH <-> L-Glutamate + Cys-Gly  (cytosol)
   Genes: bbro:BAU06_12150 or bbro:BAU06_15055 or bbro:BAU06_11935 or bbro:BAU06_04525 or bbro:BAU06_18790 or bbro:BAU06_01405 or bbro:BAU06_20560

10. 5-OXOPROLINASE-(ATP-HYDROLYSING)-RXN, EC 3.5.2.9
   5-Oxoproline + 2 H2O + ATP <-> ADP + Phosphate + L-Glutamate + H+  (cytosol)
   Genes: bbro:BAU06_14615

11. Isocitrate Dehydrogenase (Nadp+), EC 1.1.1.42
   NADP + Isocitrate -> NADPH + CO2 + 2-Oxoglutarate  (cytosol)
   Genes: bbro:BAU06_19635 or bbro:BAU06_01385

Genes: bbro:BAU06_16740, bbro:BAU06_07970, cpe:CPE0911, bbro:BAU06_14740, svc:STVA_02930, bbro:BAU06_23185, fra:Francci3_2911, gal:A0U94_03995, mve:X875_3000, bbro:BAU06_24035, aan:D7S_01690, cuh:BJN34_14155, bbro:BAU06_12150, bbro:BAU06_15055, bbro:BAU06_11935, bbro:BAU06_04525, bbro:BAU06_18790, bbro:BAU06_01405, bbro:BAU06_20560, bbro:BAU06_14615, bbro:BAU06_19635, bbro:BAU06_01385, bbro:BAU06_09620

Subsystem: Glutathione metabolism